One subsystem of BU (cumbof/muODE), a genome-scale metabolic model of an organism or community that the file does not name: 5 reactions and 3 genes.

1. glutamine racemase, EC 5.1.1.10, 5.1.1.1
   L-Glutamine <-> D-Glutamine  (cytosol)
   Genes: CP102263_1_1567 or CP102263_1_1627 or CP102263_1_2575

2. serine racemase, EC 5.1.1.10, 5.1.1.1
   L-Serine <-> D-Serine  (cytosol)
   Genes: CP102263_1_1567 or CP102263_1_1627 or CP102263_1_2575

3. ornithine racemase, EC 5.1.1.10, 5.1.1.1
   Ornithine <-> D-Ornithine  (cytosol)
   Genes: CP102263_1_1567 or CP102263_1_1627 or CP102263_1_2575

4. 2-Amino-3-mercaptopropionic acid racemase, EC 5.1.1.10, 5.1.1.1
   L-Cysteine <-> D-Cysteine  (cytosol)
   Genes: CP102263_1_1567 or CP102263_1_1627 or CP102263_1_2575

5. amino-acid racemase, EC 5.1.1.10, 5.1.1.1
   L-Amino acid <-> D-Amino acid  (cytosol)
   Genes: CP102263_1_1567 or CP102263_1_1627 or CP102263_1_2575

Subsystem: L-ornithine degradation II (Stickland reaction)